One subsystem of filtered-Reactions.tbl (DriesClose/Validation-PaRMMoSaHN), a genome-scale metabolic model of an organism or community that the file does not name: 3 reactions and 3 genes.

reaction | equation | compartment | EC | gene rule | PMID
O-acetyl-L-homoserine:methanethiol 3-amino-3-carboxypropyltransferase | MTTL + O-Acetyl-L-homoserine → H+ + L-Methionine + Acetate | cytosol | 2.5.1.49 | NOEMGP_01710 | -
O-acetyl-L-homoserine:hydrogen sulfide S-(3-amino-3-carboxypropyl)transferase | O-Acetyl-L-homoserine + H2S → Acetate + Homocysteine | cytosol | 2.5.1.49 | NOEMGP_01710 | -
O3-acetyl-L-serine:thiosulfate 2-amino-2-carboxyethyltransferase (reducing, L-cysteine-forming) | O-Acetyl-L-serine + H2S2O3 + trdrd → H+ + Acetate + L-Cysteine + Sulfite + trdox | cytosol | 2.5.1.49 | NOEMGP_01710 or NOEMGP_05160 or NOEMGP_13155 | -

Genes: NOEMGP_01710, NOEMGP_05160, NOEMGP_13155

Subsystem: S-methyl-5-thio-alpha-D-ribose 1-phosphate degradation III